One subsystem of E. coli iJR904 (bioasp/meneco-pp), a genome-scale metabolic model of an organism or community that the file does not name: 30 reactions.
The model file names no subsystems; reactions are grouped by the subsystem or pathway that their identifiers have in BiGG, VMH, KEGG or MetaCyc, so a group may be only a fragment of its pathway.

reaction | equation | compartment | EC | gene rule | PMID
Carnitine-CoA Ligase | ATP C10H12N5O13P3 + CoA + L-Carnitine -> ADP C10H12N5O10P2 + L-Carnitinyl-CoA + Phosphate | cytosol | - | - | -
Crotonobetainyl-CoA: carnitine CoA transferase | L-Carnitine + Crotonobetainyl-CoA <-> Crotonobetaine + L-Carnitinyl-CoA | cytosol | 2.8.3.21 | - | -
Crotonobetaine-CoA Ligase | ATP C10H12N5O13P3 + CoA + Crotonobetaine -> ADP C10H12N5O10P2 + Phosphate + Crotonobetainyl-CoA | cytosol | - | - | -
Cytochrome oxidase bd (ubiquinol-8: 2 protons) (periplasm) | 2 H+ [cytosol] + 0.5 O2 [cytosol] + Ubiquinol-8 [cytosol] -> H2O [cytosol] + 2 H+ [periplasm] + Ubiquinone-8 [cytosol] | several | - | - | -
Cytochrome oxidase bo3 (ubiquinol-8: 4 protons) (periplasm) | 4 H+ [cytosol] + 0.5 O2 [cytosol] + Ubiquinol-8 [cytosol] -> H2O [cytosol] + 4 H+ [periplasm] + Ubiquinone-8 [cytosol] | several | - | - | -
Glycerol-3-phosphate dehydrogenase (ubiquinone-8) | Glycerol 3-phosphate + Ubiquinone-8 -> Dihydroxyacetone phosphate + Ubiquinol-8 | cytosol | - | - | -
Hydrogenase (ubiquinone-8: 2 protons) (periplasm) | 2 H+ [cytosol] + Hydrogen [cytosol] + Ubiquinone-8 [cytosol] -> 2 H+ [periplasm] + Ubiquinol-8 [cytosol] | several | - | - | -
NADH dehydrogenase (ubiquinone-8 & 3 protons) (periplasm) | 4 H+ [cytosol] + NADH [cytosol] + Ubiquinone-8 [cytosol] -> NAD+ [cytosol] + 3 H+ [periplasm] + Ubiquinol-8 [cytosol] | several | 1.6.5.3 | - | -
NAD transhydrogenase | NAD+ + NADPH -> NADP+ + NADH | cytosol | 1.6.1.1, 1.6.1.2, 1.6.1.3 | - | -
Nitrate reductase (Ubiquinol-8) (periplasm) | 2 H+ [cytosol] + Nitrate [cytosol] + Ubiquinol-8 [cytosol] -> Nitrite [cytosol] + H2O [cytosol] + 2 H+ [periplasm] + Ubiquinone-8 [cytosol] | several | - | - | -
Nitrite Reductase (NADH) | 5 H+ + 3 NADH + Nitrite -> 2 H2O + Ammonium + 3 NAD+ | cytosol | 1.7.1.15, 1.7.1.4 | - | -
Pyruvate oxidase | H2O + Pyruvate + Ubiquinone-8 -> CO2 + Acetate + Ubiquinol-8 | cytosol | - | - | -
Quinol monooxygenase (Ubiquinol-8) | 2 O2 + Ubiquinol-8 -> 2 H+ + 2 Superoxide anion + Ubiquinone-8 | cytosol | - | - | -
Thioredoxin reductase (NADPH) | H+ + NADPH + Oxidized thioredoxin -> NADP+ + Reduced thioredoxin | cytosol | 1.6.4.5, 1.8.1.9 | - | -
Cytochrome oxidase bd (menaquinol-8: 2 protons) (periplasm) | 2 H+ [cytosol] + Menaquinol 8 [cytosol] + 0.5 O2 [cytosol] -> Menaquinone 8 [cytosol] + H2O [cytosol] + 2 H+ [periplasm] | several | - | - | -
Formate Dehydrogenase (menaquinone-8) (periplasm) | 2 H+ [cytosol] + Menaquinone 8 [cytosol] + Formate [periplasm] -> Menaquinol 8 [cytosol] + CO2 [periplasm] + H+ [periplasm] | several | - | - | -
Dimethyl sulfoxide reductase (Menaquinol 8) | Dimethyl sulfoxide + Menaquinol 8 -> Dimethyl sulfide + Menaquinone 8 + H2O | cytosol | - | - | -
Glycerol-3-phosphate dehydrogenase (menaquinone-8) | Glycerol 3-phosphate + Menaquinone 8 -> Menaquinol 8 + Dihydroxyacetone phosphate | cytosol | - | - | -
Dimethyl sulfoxide reductase (Menaquinol 8) (periplasm) | Menaquinol 8 [cytosol] + Dimethyl sulfoxide [periplasm] -> Dimethyl sulfide [periplasm] + Menaquinone 8 [cytosol] + H2O [periplasm] | several | - | - | -
Hydrogenase (menaquinone8: 2 protons) (periplasm) | 2 H+ [cytosol] + Hydrogen [cytosol] + Menaquinone 8 [cytosol] -> Menaquinol 8 [cytosol] + 2 H+ [periplasm] | several | - | - | -
Nitrate reductase (Menaquinol-8) (periplasm) | 2 H+ [cytosol] + Menaquinol 8 [cytosol] + Nitrate [cytosol] -> Nitrite [cytosol] + Menaquinone 8 [cytosol] + H2O [cytosol] + 2 H+ [periplasm] | several | - | - | -
NADH dehydrogenase (menaquinone-8 & 0 protons) | H+ + Menaquinone 8 + NADH -> Menaquinol 8 + NAD+ | cytosol | - | - | -
Trimethylamine N-oxide reductase (menaquinol 8) | H+ + Menaquinol 8 + Trimethylamine N-oxide -> Menaquinone 8 + H2O + Trimethylamine | cytosol | - | - | -
Trimethylamine N-oxide reductase (menaquinol 8) (periplasm) | Menaquinol 8 [cytosol] + H+ [periplasm] + Trimethylamine N-oxide [periplasm] -> Menaquinone 8 [cytosol] + Trimethylamine [periplasm] + H2O [periplasm] | several | - | - | -
Dimethyl sulfoxide reductase (Demethylmenaquinol 8) | 2-Demethylmenaquinol 8 + Dimethyl sulfoxide -> Dimethyl sulfide + H2O + 2-Demethylmenaquinone 8 | cytosol | - | - | -
Glycerol-3-phosphate dehydrogenase (demethylmenaquinone-8) | 2-Demethylmenaquinone 8 + Glycerol 3-phosphate -> 2-Demethylmenaquinol 8 + Dihydroxyacetone phosphate | cytosol | 1.1.99.5 | - | -
Trimethylamine N-oxide reductase (demethylmenaquinol 8) | 2-Demethylmenaquinol 8 + H+ + Trimethylamine N-oxide -> H2O + Trimethylamine + 2-Demethylmenaquinone 8 | cytosol | - | - | -
Hydrogenase (Demethylmenaquinone-8: 2 protons) (periplasm) | 2-Demethylmenaquinone 8 [cytosol] + 2 H+ [cytosol] + Hydrogen [cytosol] -> 2-Demethylmenaquinol 8 [cytosol] + 2 H+ [periplasm] | several | 1.18.99.1 | - | -
NADH dehydrogenase (demethylmenaquinone-8 & 3 protons) (periplasm) | 2-Demethylmenaquinone 8 [cytosol] + 4 H+ [cytosol] + NADH [cytosol] -> 2-Demethylmenaquinol 8 [cytosol] + NAD+ [cytosol] + 3 H+ [periplasm] | several | 1.6.5.3 | - | -
NADPH Quinone Reductase (2-Demethylmenaquinone-8) | 2-Demethylmenaquinone 8 + H+ + NADPH -> 2-Demethylmenaquinol 8 + NADP+ | cytosol | - | - | -

Subsystem: Oxidative Phosphorylation